Phenylalanine metabolism in Blautia sp. CAG:237 (metagenomic species pangenome msp_0189)
Subsystem of Gut microbiome atlas model msp_0189, a genome-scale metabolic model of Blautia sp. CAG:237 (metagenomic species pangenome msp_0189). It holds 10 reactions.
The model file names no subsystems; reactions are grouped by the subsystem or pathway that their identifiers have in BiGG, VMH, KEGG or MetaCyc, so a group may be only a fragment of its pathway.

1. acetaldehyde:NAD+ oxidoreductase (CoA-acetylating) (rxn00171), EC 1.2.1.10
   NAD + CoA + Acetaldehyde -> NADH + Acetyl-CoA + H+  (cytosol)

2. L-Phenylalanine:2-oxoglutarate aminotransferase (rxn00493), EC 2.6.1.1, 2.6.1.1, 2.6.1.9, 2.6.1.5, 2.6.1.57, 2.6.1.58, 2.6.1.9
   2-Oxoglutarate + L-Phenylalanine <-> L-Glutamate + Phenylpyruvate  (cytosol)

3. D-Phenylalanine:2-oxoglutarate aminotransferase (rxn01156), EC 2.6.1.21
   2-Oxoglutarate + D-Phenylalanine <-> Phenylpyruvate + D-Glutamate  (cytosol)

4. 4-hydroxy-2-oxopentanoate pyruvate-lyase (rxn00540), EC 4.1.3.39
   Pyruvate + Acetaldehyde <-> 4-Hydroxy-2-oxovalerate  (cytosol)

5. N-Benzoylglycine amidohydrolase (rxn01037), EC 3.5.1.32
   H2O + Hippurate <-> Glycine + Benzoate  (cytosol)

6. S-Adenosyl-L-methionine:caffeoyl-CoA 3-O-methyltransferase (rxn01426), EC 2.1.1.104
   S-Adenosyl-L-methionine + Caffeoyl-CoA -> S-Adenosyl-homocysteine + H+ + Feruloyl-CoA  (cytosol)

7. Phenylpropanoate:NAD+ delta2-oxidoreductase (rxn01610), EC 1.3.1.31
   NADH + H+ + (E)-Cinnamate -> NAD + Phenylpropanoate  (cytosol)

8. Phenylacetate:CoA ligase (rxn01842), EC 6.2.1.30
   ATP + CoA + PACT -> PPi + AMP + Phenylacetyl-CoA  (cytosol)

9. 2-hydroxy-6-ketonona-2,4-dienedioic acid hydrolase (rxn01895), EC 3.7.1.-
   H2O + 2-Hydroxy-6-oxonona-2,4-diene-1,9-dioate -> Succinate + H+ + Oxopent-4-enoate  (cytosol)

10. 2-hydroxy-6-ketononotrienedioate hydrolase (rxn04604), EC 3.7.1.-
   H2O + 2-Hydroxy-6-ketononatrienedioate -> H+ + Fumarate + Oxopent-4-enoate  (cytosol)